BiGGr 562_22334: Glutamate metabolism
Organism: Escherichia coli (genome 562.22334)
4 reactions and 6 genes.
The model file names no subsystems; reactions are grouped by the subsystem or pathway that their identifiers have in BiGG, VMH, KEGG or MetaCyc, so a group may be only a fragment of its pathway.

1. glutaminase (GLUNpp), EC 1.4.1.13, 1.4.7.1, 3.5.1.2
   L-glutamine + H2O -> L-glutamate(1-) + ammonium  (periplasm)
   Genes: ECAIKINI_01834
   Rhea 15889

2. Glutamate Decarboxylase (GLUDC), EC 4.1.1.15
   L-glutamate(1-) + hydron -> gamma-aminobutyric acid + CO2  (cytosol)
   Genes: ECAIKINI_02393 or ECAIKINI_00302
   Rhea 17785

3. glutamate synthase (NADPH) (GLUSy), EC 1.4.1.13
   2-oxoglutarate(2-) + L-glutamine + hydron + NADPH(4-) -> 2 L-glutamate(1-) + NADP(3-)  (cytosol)
   Genes: ECAIKINI_02097 and ECAIKINI_02095
   Rhea 15501

4. glutamine synthetase (GLNS), EC 6.3.1.2
   ATP(4-) + L-glutamate(1-) + ammonium -> ADP(3-) + L-glutamine + hydron + phosphate  (cytosol)
   Genes: ECAIKINI_02805
   Rhea 16169

Genes: ECAIKINI_02393, ECAIKINI_00302, ECAIKINI_01834, ECAIKINI_02097, ECAIKINI_02095, ECAIKINI_02805